One subsystem of filtered-Reactions.tbl (DriesClose/Validation-PaRMMoSaHN), a genome-scale metabolic model of an organism or community that the file does not name: 15 reactions and 2 genes.

1. cellobiose glucohydrolase, EC 3.2.1.21
   H2O + CELB -> 2 beta-D-Glucose  (cytosol)
   Genes: KMAKEL_01810 or KMAKEL_02920

2. cellobiose glucohydrolase, EC 3.2.1.21
   H2O + CELB -> 2 D-Glucose  (cytosol)
   Genes: KMAKEL_01810 or KMAKEL_02920

3. beta-glucosidase (methyl-alpha-D-glucoside), EC 3.2.1.21
   H2O + alpha-Methyl-D-glucoside <-> D-Glucose + Methanol  (cytosol)
   Genes: KMAKEL_01810 or KMAKEL_02920

4. beta-glucosidase, EC 3.2.1.21
   H2O + beta-Methylglucoside <-> D-Glucose + Methanol  (cytosol)
   Genes: KMAKEL_01810 or KMAKEL_02920

5. beta-D-Glucosyl-2-coumarinate glucohydrolase, EC 3.2.1.21
   H2O + beta-D-Glucosyl-2-coumarinate -> D-Glucose + 2-Coumarinate  (cytosol)
   Genes: KMAKEL_01810 or KMAKEL_02920

6. D-Glucoside glucohydrolase, EC 3.2.1.21
   H2O + D-Glucoside -> D-Glucose + ROH  (cytosol)
   Genes: KMAKEL_01810 or KMAKEL_02920

7. Cyanoglycoside glucohydrolase, EC 3.2.1.21
   H2O + Cyanoglycoside -> D-Glucose + Cyanohydrin  (cytosol)
   Genes: KMAKEL_01810 or KMAKEL_02920

8. cellobiose glucohydrolase, EC 3.2.1.21
   H2O + beta-Cellobiose -> 2 beta-D-Glucose  (cytosol)
   Genes: KMAKEL_01810 or KMAKEL_02920

9. cellobiose glucohydrolase, EC 3.2.1.21
   H2O + alpha-Cellobiose -> 2 ALPHA-D-GLUCOSE  (cytosol)
   Genes: KMAKEL_01810 or KMAKEL_02920

10. Cyanoglycoside glucohydrolase, EC 3.2.1.21
   H2O + Cyanoglycoside -> beta-D-Glucose + Cyanohydrin  (cytosol)
   Genes: KMAKEL_01810 or KMAKEL_02920

11. Cyanoglycoside glucohydrolase, EC 3.2.1.21
   H2O + Cyanoglycoside -> Cyanohydrin + ALPHA-D-GLUCOSE  (cytosol)
   Genes: KMAKEL_01810 or KMAKEL_02920

12. beta-D-Glucosyl-2-coumarinate glucohydrolase, EC 3.2.1.21
   H2O + beta-D-Glucosyl-2-coumarinate -> beta-D-Glucose + 2-Coumarinate  (cytosol)
   Genes: KMAKEL_01810 or KMAKEL_02920

13. beta-D-Glucosyl-2-coumarinate glucohydrolase, EC 3.2.1.21
   H2O + beta-D-Glucosyl-2-coumarinate -> 2-Coumarinate + ALPHA-D-GLUCOSE  (cytosol)
   Genes: KMAKEL_01810 or KMAKEL_02920

14. 1,4-beta-D-Glucan glucohydrolase, EC 3.2.1.21
   H2O + Cellulose -> beta-D-Glucose  (cytosol)
   Genes: KMAKEL_01810 or KMAKEL_02920

15. Extracellular cellulose degradation, EC 3.2.1.21
   499 H2O + Cellulose-e0 -> 500 D-Glucose  (extracellular space)
   Genes: KMAKEL_01810 or KMAKEL_02920

Subsystem: coumarin biosynthesis (via 2-coumarate)